Organism: Bos taurus
Category: Metabolic

## Description
A triglyceride (TG, triacylglycerol, TAG, or triacylglyceride) is an ester derived from glycerol and three fatty acids. Triglycerides are the main constituents of body fat in humans and other animals, as well as vegetable fat. They are also present in the blood to enable the bidirectional transference of adipose fat and blood glucose from the liver, and are a major component of human skin oils (Wikipedia). De novo biosynthesis of triglycerides is also known as the phosphatidic acid pathway, and it is mainly associated with the liver and adipose tissue. All membrane-localized enzymes are coloured dark green in the image. First, dihydroxyacetone phosphate (or glycerone phosphate) from glycolysis is used by the cytosolic enzyme glycerol-3-phosphate dehydrogenase [NAD(+)] to synthesize sn-glycerol 3-phosphate. Second, the mitochondrial outer membrane enzyme glycerol-3-phosphate acyltransferase esterifies an acyl-group to the sn-1 position of sn-glycerol 3-phosphate to form 1-acyl-sn-glycerol 3-phosphate (lysophosphatidic acid or LPA). The next three steps are localized to the endoplasmic reticulum membrane. The enzyme 1-acyl-sn-glycerol-3-phosphate acyltransferase converts LPA into phosphatidic acid (1,2-diacyl-sn-glycerol 3-phosphate) by esterifying an acyl-group to the sn-2 position of the glycerol backbone. Next, magnesium-dependent phosphatidate phosphatase catalyzes the conversion of phosphatidic acid into diacylglycerol. Last, the enzyme diacylglycerol O-acyltransferase synthesizes triacylglycerol from diacylglycerol and a fatty acyl-CoA.

## Steps
1. NADH + Dihydroxyacetone phosphate + Hydrogen Ion => NAD + Glycerol 3-phosphate; catalysed by Glycerol-3-phosphate dehydrogenase [NAD(+)], cytoplasmic (GPD1)
2. Stearoyl-CoA + Glycerol 3-phosphate => Coenzyme A + LPA(18:0/0:0); catalysed by Dihydroxyacetone phosphate acyltransferase (GNPAT)
3. Transport: LPA(18:0/0:0) [Mitochondrial Outer Membrane] => LPA(18:0/0:0) [Endoplasmic Reticulum Membrane]
4. LPA(18:0/0:0) + Dihomo-gamma-Linolenoyl-CoA => Coenzyme A + PA(18:0/20:3(8Z,11Z,14Z)); catalysed by 1-acyl-sn-glycerol-3-phosphate acyltransferase alpha (AGPAT1)
5. Water + PA(18:0/20:3(8Z,11Z,14Z)) => DG(18:0/20:3(8Z,11Z,14Z)/0:0) + Phosphate; catalysed by Lipin 1 (LPIN1)
6. DG(18:0/20:3(8Z,11Z,14Z)/0:0) + Eicosatetraenoyl-CoA => Coenzyme A + TG(18:0/20:3(8Z,11Z,14Z)/20:4(8Z,11Z,14Z,17Z)); catalysed by Diacylglycerol O-acyltransferase 1 (DGAT1)

## Linked pathways
Glycolysis via Dihydroxyacetone phosphate

## Proteins
Glycerol-3-phosphate dehydrogenase [NAD(+)], cytoplasmic (GPD1, Q5EA88); Dihydroxyacetone phosphate acyltransferase (GNPAT, A4IF87); Lipin 1 (LPIN1, E1BPE8); Diacylglycerol O-acyltransferase 1 (DGAT1, Q8MK44); 1-acyl-sn-glycerol-3-phosphate acyltransferase alpha (AGPAT1, Q95JH2)

## Metabolites
Coenzyme A; DG(18:0/20:3(8Z,11Z,14Z)/0:0); Dihomo-gamma-Linolenoyl-CoA; Dihydroxyacetone phosphate; Eicosatetraenoyl-CoA; Glycerol 3-phosphate; Hydrogen Ion; LPA(18:0/0:0); NAD; NADH; PA(18:0/20:3(8Z,11Z,14Z)); Phosphate; Stearoyl-CoA; TG(18:0/20:3(8Z,11Z,14Z)/20:4(8Z,11Z,14Z,17Z)); Water

Pathway: De Novo Triacylglycerol Biosynthesis TG(18:0/20:3(8Z,11Z,14Z)/20:4(8Z,11Z,14Z,17Z)) (SMP0074760, PW075776)